One subsystem of 652.6 (emmamglass/ProbioticsAndWomensHealth), a genome-scale metabolic model of Aeromonas schubertii: 15 reactions and 13 genes.
The model file names no subsystems; reactions are grouped by the subsystem or pathway that their identifiers have in BiGG, VMH, KEGG or MetaCyc, so a group may be only a fragment of its pathway.
Identifiers like asr:WL1483_3496 are KEGG genes, often of other species, which seem to stand in for this genome's matching genes.

1. O-Phospho-4-hydroxy-L-threonine:2-oxoglutarate aminotransferase, EC 2.6.1.52
   4-(Phosphonooxy)-threonine + 2-Oxoglutarate <-> 2-Oxo-3-hydroxy-4-phosphobutanoate + L-Glutamate  (cytosol)
   Genes: asr:WL1483_3496

2. 4-phospho-D-erythronate:NAD+ 2-oxidoreductase, EC 1.1.1.290
   4-Phosphoerythronate + NAD <-> 2-Oxo-3-hydroxy-4-phosphobutanoate + NADH + H+  (cytosol)
   Genes: asr:WL1483_196

3. O-Phospho-4-hydroxy-L-threonine phospho-lyase (adding water), EC 4.2.3.1
   H2O + 4-(Phosphonooxy)-threonine -> 4-Hydroxy-L-threonine + Phosphate  (cytosol)
   Genes: asr:WL1483_1696 or camp:CFT03427_1061

4. 2.7.1.35 (Plastidal), EC 2.7.1.-
   Pyridoxol + ATP <-> ADP + H+ + Pyridoxine phosphate  (cytosol)
   Genes: asr:WL1483_292 or rsk:RSKD131_0231

5. 1.4.3.5 (Plastidal)
   O2 + Pyridoxine phosphate -> Pyridoxal phosphate + H2O2  (cytosol)
   Genes: asr:WL1483_2060

6. Rxnbwi-11.D, EC 2.7.1.35
   Pyridoxal + ATP <-> Pyridoxal phosphate + ADP + H+  (cytosol)
   Genes: asr:WL1483_292 or rsk:RSKD131_0231

7. 2.7.1.35 (Plastidal)
   PM + ATP <-> Pyridoxamine phosphate + ADP + H+  (cytosol)
   Genes: asr:WL1483_292 or rsk:RSKD131_0231

8. 1.4.3.5 (Plastidal)
   H2O + O2 + Pyridoxamine phosphate -> NH3 + Pyridoxal phosphate + H2O2  (cytosol)
   Genes: asr:WL1483_2060

9. PYRIDOXINE-4-DEHYDROGENASE-RXN, EC 1.1.1.65
   NADP + Pyridoxol <-> NADPH + H+ + Pyridoxal  (cytosol)
   Genes: nda:Ndas_2292

10. Pyridoxine:oxygen oxidoreductase (deaminating), EC 1.1.3.12, 1.4.3.5
   O2 + Pyridoxol -> H2O2 + Pyridoxal  (cytosol)
   Genes: asr:WL1483_2060

11. Pyridoxamine:oxygen oxidoreductase (deaminating), EC 1.4.3.5
   PM + H2O + O2 -> NH3 + H2O2 + Pyridoxal  (cytosol)
   Genes: asr:WL1483_2060

12. NAD-dependent threonine 4-phosphate dehydrogenase, EC 1.1.1.262
   NAD + 4-(Phosphonooxy)-threonine <-> 2-Amino-3-oxo-4-phosphonooxybutyrate + NADH + H+  (cytosol)
   Genes: asr:WL1483_4002 or rhj:HZY79_12550

13. rxn05116
   H+ + 2-Amino-3-oxo-4-phosphonooxybutyrate -> CO2 + 3-Amino-2-oxopropyl phosphate  (cytosol)
   Genes: asr:WL1483_4002 or rhj:HZY79_12550

14. pyridoxine 5'-phosphate synthase, EC 2.6.99.2
   3-Amino-2-oxopropyl phosphate + 1-deoxy-D-xylulose5-phosphate -> Pyridoxine phosphate + 2 H2O + Phosphate + H+  (cytosol)
   Genes: asr:WL1483_902 or ctt:CtCNB1_0984

15. D-erythrose 4-phosphate:NAD+ oxidoreductase, EC 1.2.1.72
   H2O + NAD + D-Erythrose4-phosphate <-> 4-Phosphoerythronate + NADH + 2 H+  (cytosol)
   Genes: asr:WL1483_2779

Subsystem: Vitamin B6 metabolism